One subsystem of AGORA2 Escherichia coli KTE220, a genome-scale metabolic model of Escherichia coli KTE220, version 2.01: 16 reactions and 31 genes.

1. 2-Hydroxybutyrate:NAD+ Oxidoreductase, EC 1.1.1.27
   2-Hydroxybutyrate + NAD+ <-> 2-Oxobutanoate + H+ + NADH  (cytosol)
   Genes: A17E_RS05935
   Rhea 36374; KEGG R01000; MetaNetX MNXR94796

2. 2-Oxobutanoate formate lyase, EC 2.3.1.54
   2-Oxobutanoate + CoA -> Formate + Propanoyl-CoA  (cytosol)
   Genes: (A17E_RS04050 or A17E_RS20810 or A17E_RS08360) or A17E_RS08360
   MetaNetX MNXR3938

3. 2-Methylcitrate Synthase, EC 2.3.3.5
   H2O + Oxaloacetate + Propanoyl-CoA -> 2-methylcitrate(3-) + CoA + H+  (cytosol)
   Genes: (A17E_RS22835 or WP_001285915.1) or A17E_RS03720
   Rhea 23783; KEGG R00931; MetaNetX MNXR101417

4. 2-methylcitrate dehydratase, EC 4.2.1.79
   2-methylcitrate(3-) -> (Z)-but-2-ene-1,2,3-tricarboxylate + H2O  (cytosol)
   Genes: A17E_RS22830 or WP_001275885.1
   MetaNetX MNXR33677

5. 2-methylisocitrate dehydratase, EC 4.2.1.99
   (Z)-but-2-ene-1,2,3-tricarboxylate + H2O -> (2S,3R)-3-hydroxybutane-1,2,3-tricarboxylate  (cytosol)

6. methylisocitrate lyase, EC 4.1.3.30
   (2S,3R)-3-hydroxybutane-1,2,3-tricarboxylate <-> Pyruvate + Succinate  (cytosol)
   Genes: A17E_RS22840 or WP_000052186.1
   MetaNetX MNXR3442

7. Malonyl CoA pyruvate carboxytransferase
   Malonyl-CoA + Pyruvate <-> Acetyl-CoA + Oxaloacetate  (cytosol)
   Genes: A17E_RS02400
   MetaNetX MNXR14578

8. S 2 Methyl 3 oxopropanoyl CoA pyruvate carboxyltransferase
   (S)-methylmalonyl-CoA(5-) + Pyruvate <-> Oxaloacetate + Propanoyl-CoA  (cytosol)
   Genes: A17E_RS02400
   MetaNetX MNXR84576

9. Propanoyl-CoA:acetyl-CoA C-acyltransferase
   choloyl-CoA(4-) + Propanoyl-CoA <-> 3alpha,7alpha,12alpha-trihydroxy-24-oxo-5beta-cholestan-26-oyl-CoA(4-) + CoA  (cytosol)
   Genes: WP_001298545.1 or A17E_RS22810

10. Phosphate acetyltransferase, EC 2.3.1.8
   phosphate + Propanoyl-CoA -> CoA + Propanoyl phosphate  (cytosol)
   Genes: WP_000584522.1 or WP_000086709.1 or A17E_RS12670
   MetaNetX MNXR4501

11. Propionate kinase, EC 2.7.2.1
   ADP + Propanoyl phosphate <-> ATP + Propionate  (cytosol)
   Genes: (A17E_RS12675 or WP_000095707.1 or A17E_RS08355) or (A17E_RS08355 or WP_001298325.1) or (WP_001298325.1 or A17E_RS08355)
   MetaNetX MNXR4375

12. Acetate Coenzyme A Ligase (ADP-Forming), EC 6.2.1.13
   ATP + CoA + Propionate -> ADP + phosphate + Propanoyl-CoA  (cytosol)
   Genes: (A17E_RS03330 or WP_000078223.1) and (WP_000010237.1 or A17E_RS22825)
   MetaNetX MNXR95221

13. Acetyl Coenzyme A Synthase (Propionate), EC 6.2.1.17
   ATP + CoA + Propionate -> AMP + Propanoyl-CoA + Diphosphate  (cytosol)
   Genes: WP_000010237.1 or A17E_RS22825
   MetaNetX MNXR95222

14. 3-Hydroxypropionate Dehydrogenase, EC 1.1.1.59
   3-hydroxypropionate + NAD+ <-> H+ + 3-oxopropanoate + NADH  (cytosol)
   Genes: A17E_RS16995
   MetaNetX MNXR161

15. 3-Oxopropanoate:NADP+ oxidoreductase (decarboxylating, CoA-acetylating)
   CoA + 3-oxopropanoate + NADP+ <-> H+ + Malonyl-CoA + NADPH  (cytosol)
   Genes: A17E_RS06810 or WP_000799949.1 or WP_001289179.1
   MetaNetX MNXR8994

16. Acetoacetyl Coenzyme A:Acetate Coa-Transferase, EC 6.2.1.16
   Acetoacetate + ATP + CoA -> Acetoacetyl-CoA + AMP + Diphosphate  (cytosol)
   Genes: unknown gene and (WP_001443143.1 or A17E_RS15640)
   Rhea 16120; KEGG R01357; MetaNetX MNXR95136

Genes: A17E_RS05935, A17E_RS16995, WP_001443143.1, A17E_RS15640, A17E_RS03330, WP_000078223.1, WP_000010237.1, A17E_RS22825, A17E_RS02400, A17E_RS22830, WP_001275885.1, A17E_RS22840, WP_000052186.1, A17E_RS22835, WP_001285915.1, A17E_RS03720, A17E_RS06810, WP_000799949.1, WP_001289179.1, A17E_RS04050, A17E_RS20810, A17E_RS08360, A17E_RS12675, WP_000095707.1, A17E_RS08355, WP_001298325.1, WP_001298545.1, A17E_RS22810, WP_000584522.1, WP_000086709.1, A17E_RS12670

Subsystem: Propanoate metabolism